Pathway: Protein processing in endoplasmic reticulum - Rhodococcus sp. JVH1
KEGG pathway rhoj04141
Organism: Rhodococcus sp. JVH1 (Prokaryotes > Bacteria > Actinomycetota > Rhodococcus)
Genes are placed on KEGG's reference pathway by orthology. The organism may not use every step.
Only part of this genome's gene assignments is listed here.
Class: Genetic Information Processing > Folding, sorting and degradation

The endoplasmic reticulum (ER) is a subcellular organelle where proteins are folded with the help of lumenal chaperones. Newly synthesized peptides enter the ER via the sec61 pore and are glycosylated. Correctly folded proteins are packaged into transport vesicles that shuttle them to the Golgi complex. Misfolded proteins are retained within the ER lumen in complex with molecular chaperones. Proteins that are terminally misfolded bind to BiP and are directed toward degradation through the proteasome in a process called ER-associated degradation (ERAD). Accumulation of misfolded proteins in the ER causes ER stress and activates a signaling pathway called the unfolded protein response (UPR). In certain severe situations, however, the protective mechanisms activated by the UPR are not sufficient to restore normal ER function and cells die by apoptosis.

## Genes
- htpG (JVH1_06880): molecular chaperone HtpG [K04079]
- JVH1_13250: transitional endoplasmic reticulum ATPase [K13525]
